CoA synthesis in Streptococcus pneumoniae GA17457
Subsystem of AGORA2 Streptococcus pneumoniae GA17457, a genome-scale metabolic model of Streptococcus pneumoniae GA17457, version 2.01. It holds 11 reactions and 8 genes.

1. acyl-carrier protein synthase (ACPS1), EC 2.7.8.7
   apoprotein + CoA -> acyl carrier protein + H+ + adenosine 3,5-bismonophosphate(4-)  (cytosol)
   Genes: SPAR46_RS11455

2. 3-methyl-2-oxobutanoate hydroxymethyltransferase (MOHMT), EC 2.1.2.11
   3-methyl-2-oxobutanoate + H2O + 5,10-Methylenetetrahydrofolate -> 2-Dehydropantoate + 5,6,7,8-Tetrahydrofolate  (cytosol)

3. 2 dehydropantoate 2 reductase (DPRr), EC 1.1.1.169
   2-Dehydropantoate + H+ + NADPH <-> NADP+ + (R)-Pantoate  (cytosol)
   Genes: SPAR46_RS05820

4. pantothenate synthase (PANTS), EC 6.3.2.1
   beta-alanine + ATP + (R)-Pantoate -> AMP + H+ + (R)-Pantothenate + Diphosphate  (cytosol)

5. Pantothenate Kinase (PNTK), EC 2.7.1.33
   ATP + (R)-Pantothenate -> D-4-Phosphopantothenate + ADP + H+  (cytosol)
   Genes: 760787.3.824_7.peg

6. Phosphopantothenate-Cysteine Ligase (PPNCL3), EC 6.3.2.-, 6.3.2.5
   D-4-Phosphopantothenate + ATP + L-cysteine -> N-((R)-4-Phosphopantothenoyl)-L-cysteine + AMP + H+ + Diphosphate  (cytosol)
   Genes: SPAR46_RS09365

7. Phosphopantothenoylcysteine Decarboxylase (PPCDC), EC 4.1.1.36
   N-((R)-4-Phosphopantothenoyl)-L-cysteine + H+ -> CO2 + Pantetheine 4-phosphate  (cytosol)
   Genes: 760787.3.1227.peg

8. Phosphopantetheine Adenylyltransferase (Ec 2.7.7.3) (PTPAT)
   ATP + H+ + Pantetheine 4-phosphate -> Dephospho-CoA + Diphosphate  (cytosol)
   Genes: 760787.3.1974_15.peg

9. Dephospho Coenzyme A Kinase (DPCOAK), EC 2.7.1.24
   ATP + Dephospho-CoA -> ADP + CoA + H+  (cytosol)
   Genes: 760787.3.971_12.peg

10. ATP:Pantothenate 4-Phosphotransferase (r0578), EC 2.7.1.33
   ATP + pantetheine <-> ADP + H+ + Pantetheine 4-phosphate  (cytosol)
   Genes: 760787.3.824_7.peg

11. (R)-4-Phosphopantothenate:L-Cysteine Ligase Ec:6.3.2.5 (r0671)
   D-4-Phosphopantothenate + CTP + L-cysteine -> N-((R)-4-Phosphopantothenoyl)-L-cysteine + CMP + H+ + Diphosphate  (cytosol)
   Genes: 760787.3.1226.peg

Genes: SPAR46_RS11455, 760787.3.971_12.peg, SPAR46_RS05820, 760787.3.824_7.peg, 760787.3.1227.peg, SPAR46_RS09365, 760787.3.1974_15.peg, 760787.3.1226.peg